Alanine and aspartate metabolism in Escherichia coli B str REL606
Subsystem of AGORA2 Escherichia coli B str REL606, a genome-scale metabolic model of Escherichia coli B str REL606, version 2.01. It holds 12 reactions and 16 genes.

1. Alanine Racemase (ALAR), EC 5.1.1.1
   L-alanine ⇌ D-alanine  (cytosol)
   Genes: 413997.3.1228.peg or 413997.3.4133.peg
   Rhea 20252; KEGG R00401; MetaNetX MNXR95693

2. D-alanine--D-alanine ligase (EC 6.3.2.4) (ALAALA)
   2 D-alanine + ATP → ADP + D-Alanyl-D-alanine + H+ + phosphate  (cytosol)
   MetaNetX MNXR614

3. D-Amino acid dehydrogenase (DAAD), EC 1.4.99.1
   D-alanine + FAD + H2O → FADH2 + Ammonium + Pyruvate  (cytosol)
   Genes: ECB_RS06185 or WP_001266908.1
   MetaNetX MNXR82105

4. N-Acetyl-L-Aspartate Amidohydrolase (NACASPAH), EC 3.5.1.15
   N-acetyl-L-aspartate(2-) + H2O → Acetate + L-aspartate  (cytosol)
   Genes: ECB_RS09170
   MetaNetX MNXR101806

5. Argininosuccinate Synthase (ARGSS), EC 6.3.4.5
   L-aspartate + ATP + L-citrulline → AMP + N(omega)-(L-Arginino)succinate + H+ + Diphosphate  (cytosol)
   Genes: 413997.3.3181_23.peg
   Rhea 10935; KEGG R01954; MetaNetX MNXR95949

6. Argininosuccinate Lyase (ARGSL), EC 4.3.2.1
   N(omega)-(L-Arginino)succinate ⇌ L-arginine + Fumarate  (cytosol)
   Genes: 413997.3.1190_25.peg or 413997.3.4042_26.peg
   Rhea 24023; KEGG R01086; MetaNetX MNXR95948

7. Asparagine Synthase (Glutamine-Hydrolysing) (ASNS1), EC 6.3.5.4
   L-aspartate + ATP + L-glutamine + H2O → AMP + L-asparagine + L-glutamate + H+ + Diphosphate  (cytosol)
   Genes: 413997.3.667_11.peg
   Rhea 12231; KEGG R00578; MetaNetX MNXR96059

8. L Aspartate ammonia ligase ADP forming (ASPNH4L)
   L-aspartate + ATP + Ammonium ⇌ ADP + L-asparagine + H+ + phosphate  (cytosol)
   Genes: ECB_RS15125
   MetaNetX MNXR93660

9. L-Asparagine Amidohydrolase / Cyanoamino Acid Metabolism / Nitrogen Metabolism Ec:3.5.1.1 Ec:3.5.1.38 (r0127)
   L-asparagine + H2O → L-aspartate + Ammonium  (cytosol)
   Genes: 413997.3.1817_16.peg or 413997.3.2922_15.peg
   MetaNetX MNXR81754

10. asparagine synthetase (ASNS2), EC 6.3.1.1
   L-aspartate + ATP + Ammonium → AMP + L-asparagine + H+ + Diphosphate  (cytosol)
   Genes: 413997.3.3809.peg
   MetaNetX MNXR81756

11. L-aspartase (ASPT), EC 4.3.1.1
   L-aspartate → Fumarate + Ammonium  (cytosol)
   Genes: WP_000069437.1 or ECB_RS21340
   Rhea 16604; KEGG R00490; MetaNetX MNXR96099

12. Aspartate Transaminase (ASPTA), EC 2.6.1.1
   2-Oxoglutarate + L-aspartate ⇌ L-glutamate + Oxaloacetate  (cytosol)
   Genes: 413997.3.976.peg
   Rhea 21827; KEGG R00355; MetaNetX MNXR96079

Genes: 413997.3.1228.peg, 413997.3.4133.peg, 413997.3.1190_25.peg, 413997.3.4042_26.peg, 413997.3.3181_23.peg, 413997.3.667_11.peg, 413997.3.3809.peg, ECB_RS15125, WP_000069437.1, ECB_RS21340, 413997.3.976.peg, ECB_RS06185, WP_001266908.1, ECB_RS09170, 413997.3.1817_16.peg, 413997.3.2922_15.peg